One subsystem of mouse brain-specific GEM (BaloniLab/iMiceBrain), a genome-scale metabolic model of Mus musculus: 15 reactions and 9 genes.

1. Uridine kinase (GTP:Uridine), EC 2.7.1.48
   GTP + Uridine => H+ + GDP + Uridine-5'-Monophosphate  (cytoplasm)
   Genes: Uck1 or Uck2 or Uckl1

2. Glutamine phosphoribosyldiphosphate amidotransferase, EC 2.4.2.14
   H2O + 5-Phospho-Alpha-D-Ribose 1-Diphosphate + L-Glutamine => Diphosphate + L-Glutamate + 5-Phospho-Beta-D-Ribosylamine  (cytoplasm)
   Genes: Ppat

3. Phosphoribosylglycinamide synthase, EC 6.3.4.13
   ATP + Glycine + 5-Phospho-Beta-D-Ribosylamine => H+ + ADP + Orthophosphate + N1-(5-Phospho-D-Ribosyl)Glycinamide  (cytoplasm)
   Genes: Gart

4. Phosphoribosylglycinamide formyltransferase, EC 2.1.2.2
   10-Formyltetrahydrofolate + N1-(5-Phospho-D-Ribosyl)Glycinamide <=> H+ + 5,6,7,8-Tetrahydrofolate + N2-Formyl-N1-(5-Phospho-D-Ribosyl)Glycinamide  (cytoplasm)
   Genes: Gart

5. Phosphoribosylformylglycinamidine synthase, EC 6.3.5.3
   H2O + ATP + L-Glutamine + N2-Formyl-N1-(5-Phospho-D-Ribosyl)Glycinamide => H+ + ADP + Orthophosphate + L-Glutamate + 2-(Formamido)-N1-(5-Phospho-D-Ribosyl)Acetamidine  (cytoplasm)
   Genes: Pfas

6. Phosphoribosylaminoimidazole synthase, EC 6.3.3.1
   ATP + 2-(Formamido)-N1-(5-Phospho-D-Ribosyl)Acetamidine => 2 H+ + ADP + Orthophosphate + 5-Amino-1-(5-Phospho-D-Ribosyl)Imidazole  (cytoplasm)
   Genes: Gart

7. Phosphoribosylaminoimidazole carboxylase, EC 4.1.1.21
   CO2 + 5-Amino-1-(5-Phospho-D-Ribosyl)Imidazole <=> H+ + 5-Amino-1-(5-Phospho-D-Ribosyl)Imidazole-4-Carboxylate  (cytoplasm)
   Genes: Paics

8. Phosphoribosylaminoimidazolesuccinocarboxamide synthase, EC 6.3.2.6
   ATP + L-Aspartate + 5-Amino-1-(5-Phospho-D-Ribosyl)Imidazole-4-Carboxylate => H+ + ADP + Orthophosphate + (S)-2-[5-Amino-1-(5-Phospho-D-Ribosyl)Imidazole-4-Carboxamido]Succinate  (cytoplasm)
   Genes: Paics

9. Adenylosuccinate lyase, EC 4.3.2.2
   (S)-2-[5-Amino-1-(5-Phospho-D-Ribosyl)Imidazole-4-Carboxamido]Succinate => 5-Amino-1-(5-Phospho-D-Ribosyl)Imidazole-4-Carboxamide + Fumarate  (cytoplasm)
   Genes: Adsl

10. Phosphoribosylaminoimidazolecarboxamide formyltransferase, EC 2.1.2.3
   10-Formyltetrahydrofolate + 5-Amino-1-(5-Phospho-D-Ribosyl)Imidazole-4-Carboxamide <=> 5-Formamido-1-(5-Phospho-D-Ribosyl)Imidazole-4-Carboxamide + 5,6,7,8-Tetrahydrofolate  (cytoplasm)
   Genes: Atic

11. IMP cyclohydrolase, EC 2.1.2.3, 3.5.4.10
   H2O + Inosine-5'-Monophosphate <=> 5-Formamido-1-(5-Phospho-D-Ribosyl)Imidazole-4-Carboxamide  (cytoplasm)
   Genes: Atic

12. Adenosine kinase
   Deoxyguanosine-5'-Triphosphate + Adenosine => H+ + Deoxyguanosine-5'-Diphosphate + AMP  (cytoplasm)

13. Xanthine phosphoribosyltransferase, EC 2.4.2.22, 2.4.2.8
   5-Phospho-Alpha-D-Ribose 1-Diphosphate + Xanthine => Diphosphate + Xanthylic Acid  (cytoplasm)

14. Adenosine kinase
   Adenosine + GTP => H+ + AMP + GDP  (cytoplasm)

15. Insosine kinase, EC 2.7.1.73
   ATP + Inosine => H+ + ADP + Inosine-5'-Monophosphate  (cytoplasm)

Genes: Atic, Gart, Pfas, Adsl, Uck1, Uck2, Uckl1, Paics, Ppat

Subsystem: Purine synthesis